ABC transporters - Campylobacter jejuni subsp. jejuni S3
KEGG pathway cjs02010
Organism: Campylobacter jejuni subsp. jejuni S3 (Prokaryotes > Bacteria > Campylobacterota > Campylobacter)
Projected from a reference pathway through KEGG orthologs, so not all of it need apply to this organism.
Class: Environmental Information Processing > Membrane transport

Interactions and regulation (reference wiring, genes placed by orthology)
* Key: -> activation, -| inhibition, => induced expression, =| repressed expression, --- binding, -+- dissociation, ..> indirect effect, -/- lost interaction, ... state change.
* Orthophosphate is linked to the complex of pstB + pstA + pstC + pstS (relation type not given)
* Tungstate is linked to the complex of CJS3_1616 [tupC] + CJS3_1617 [tupB] + CJS3_1618 [tupA] (relation type not given)
* Capsular polysaccharide is linked to the complex of kpsM + kpsT + kpsE (relation type not given)
* L-Aspartate/L-Glutamate/L-Glutamine is linked to the complex of pebA + CJS3_0961 [peb1B]/CJS3_0962 [peb1B] + pebC (relation type not given)
* Fe3+ is linked to the complex of CJS3_0169 [afuC] + CJS3_0170 [afuB] + CJS3_0171 [afuA] (relation type not given)
* Molybdate is linked to the complex of modC + modB + modA (relation type not given)
* Lipoprotein is linked to the complex of CJS3_1222 [lolD] + CJS3_0983 [lolC_E_F] (relation type not given)
* L-Arginine/L-Lysine/L-Histidine is linked to the complex of CJS3_0786 [artP] + CJS3_0942 [artQ] + CJS3_0943 [artR] (relation type not given)
* Lipopolysaccharide is linked to the complex of CJS3_0660 [lptB] + CJS3_0299 [lptG] + CJS3_0870 [lptF] (relation type not given)
* L-Valine/L-Leucine/L-Isoleucine is linked to the complex of livF + livG + livM + livH + livK/CJS3_1068 [livK] (relation type not given)
* D-Methionine is linked to the complex of CJS3_0822 [metN] + CJS3_0821 [metI] + CJS3_0818 [metQ] group (CJS3_0818 [metQ], CJS3_0819 [metQ], CJS3_0820 [metQ], CJS3_1242 [metQ]) (relation type not given)
* Phospholipid is linked to the complex of CJS3_1729 [mlaF] + CJS3_1728 [mlaE] + CJS3_1470 [mlaC] + CJS3_1730 [mlaD] (relation type not given)
* Zinc cation is linked to the complex of znuC + znuB + znuA (relation type not given)

Genes
* CJS3_1618: ABC-type tungstate transport system, periplasmic binding protein [K05772]
* CJS3_1617: ABC-type tungstate transport system, permease protein [K05773]
* CJS3_1616: ABC-type tungstate transport system, ATP-binding protein [K06857; EC 7.3.2.6]
* modA (CJS3_0289): Molybdenum ABC transporter, periplasmic molybdenum-binding protein ModA [K02020]
* modB (CJS3_0287): Molybdenum transport system permease protein ModB [K02018]
* modC (CJS3_0286): Molybdenum transport ATP-binding protein ModC [K02017; EC 7.3.2.5]
* CJS3_0171: Ferric iron ABC transporter, iron-binding protein [K02012]
* CJS3_0170: Ferric iron ABC transporter, permease protein [K02011]
* CJS3_0169: Putative iron-uptake ABC transport system ATP-binding protein [K02010; EC 7.2.2.7]
* CJS3_1470: Putative periplasmic protein [K07323]
* CJS3_1730: Possible ABC transport system periplasmic substrate-binding protein [K02067]
* CJS3_1728: Putative ABC transport system permease protein [K02066]
* CJS3_1729: Putative ABC transport system ATP-binding protein [K02065]
* pstS (CJS3_0603): Phosphate ABC transporter, periplasmic phosphate-binding protein PstS [K02040]
* pstC (CJS3_0604): Phosphate transport system permease protein PstC [K02037]
* pstA (CJS3_0605): Phosphate transport system permease protein PstA [K02038]
* pstB (CJS3_0606): Phosphate transport ATP-binding protein PstB [K02036; EC 7.3.2.1]
* pebA (CJS3_0963): Major cell-binding factor precursor PebA [K10039]
* CJS3_0961: Putative ABC-type amino-acid transporter permease protein [K10040]
* CJS3_0962: Putative ABC-type amino-acid transporter permease protein [K10040]
* pebC (CJS3_0964): Amino-acid ABC transporter ATP-binding protein PebC [K10041; EC 7.4.2.1]
* CJS3_0786: Histidine-binding protein precursor [K23059]
* CJS3_0942: Putative amino acid ABC tansporter permease protein [K17077]
* CJS3_0943: Putative glutamine transport ATP-binding protein [K23060; EC 7.4.2.1]
* livK (CJS3_1067): High-affinity leucine-specific transport system, periplasmic binding protein livK [K01999]
* CJS3_1068: Branched-chain amino acid ABC transporter, amino acid-binding protein [K01999]
* livH (CJS3_1066): High-affinity branched-chain amino acid transport system permease protein LivH [K01997]
* livM (CJS3_1065): Branched-chain amino acid transport system permease protein livM [K01998]
* livG (CJS3_1064): Branched-chain amino acid transport ATP-binding protein livG [K01995]
* livF (CJS3_1063): Branched-chain amino acid transport ATP-binding protein livF [K01996]
* CJS3_0818: Methionine ABC transporter substrate-binding protein [K02073]
* CJS3_0819: Methionine ABC transporter substrate-binding protein [K02073]
* CJS3_0820: Methionine ABC transporter substrate-binding protein [K02073]
* CJS3_1242: Methionine ABC transporter substrate-binding protein [K02073]
* CJS3_0821: Methionine ABC transporter permease protein [K02072]
* CJS3_0822: Methionine ABC transporter ATP-binding protein [K02071]
* znuA (CJS3_0142): Zinc ABC transporter, periplasmic-binding protein ZnuA [K09815]
* znuB (CJS3_0140): Zinc ABC transporter, inner membrane permease protein ZnuB [K09816]
* znuC (CJS3_0141): Zinc ABC transporter, ATP-binding protein ZnuC [K09817; EC 7.2.2.20]
* kpsE (CJS3_1527): Capsular polysaccharide export system inner membrane protein KpsE [K10107]
* kpsM (CJS3_1529): Capsular polysaccharide ABC transporter, permease protein KpsM [K09688]
* kpsT (CJS3_1528): Capsular polysaccharide ABC transporter, ATP-binding protein KpsT [K09689; EC 7.6.2.12]
* CJS3_0983: Lipoprotein releasing system transmembrane protein LolC [K09808]
* CJS3_1222: Putative ABC transporter ATP binding protein [K09810; EC 7.6.2.-]
* CJS3_0870: Predicted permease YjgP/YjgQ family [K07091]
* CJS3_0299: Permease YjgP/YjgQ [K11720]
* CJS3_0660: ABC-transporter ATP-binding protein [K06861; EC 7.5.2.5]
* ftsX (CJS3_1321): Cell division protein FtsX [K09811]
* ftsE (CJS3_1322): Cell division transporter, ATP-binding protein FtsE [K09812]
* CJS3_0851: Phospholipid-lipopolysaccharide ABC transporter [K11085; EC 7.5.2.6]
* macB (CJS3_0597): Macrolide export ATP-binding/permease protein MacB [K05685; EC 7.6.2.-]
* CJS3_1667: Putative ABC transporter [K06159]
